One subsystem of filtered-Reactions.tbl (DriesClose/Validation-PaRMMoSaHN), a genome-scale metabolic model of an organism or community that the file does not name: 4 reactions and 1 gene.

1. S-Adenosyl-L-homocysteine homocysteinylribohydrolase, EC 3.2.2.9
   H2O + S-Adenosyl-homocysteine ⇌ Adenine + S-Ribosylhomocysteine  (cytosol)
   Genes: MAHDIM_10920

2. Methylthioadenosine methylthioribohydrolase, EC 3.2.2.9, 3.2.2.16
   H2O + 5-Methylthioadenosine ⇌ Adenine + 5-Methylthio-D-ribose  (cytosol)
   Genes: MAHDIM_10920

3. 5'-deoxyadenosine nuclosidase, EC 3.2.2.9
   H2O + 5'-Deoxyadenosine ⇌ Adenine + 5'-deoxyribose  (cytosol)
   Genes: MAHDIM_10920

4. 5'-deoxyadenosine nuclosidase, EC 3.2.2.9
   H2O + 5'-Deoxyadenosine ⇌ Adenine + 5-Deoxy-D-ribose  (cytosol)
   Genes: MAHDIM_10920

Subsystem: 5'-deoxyadenosine degradation II